The Consensus Genome-Scale Metabolic Model of Yeast (hongzhonglu/digital_cell_course): Complex alcohol metabolism
Organism: Saccharomyces cerevisiae S288C
8 reactions and 10 genes.

- 3-methyl-2-oxobutanoate + H+ => CO2 + isobutyraldehyde in the cytoplasm. 3-methyl-2-oxobutanoate decarboxylase (EC 4.1.1.-, 4.1.1.1, 4.1.1.43, 4.1.1.74), encoded by PDC6 [YGR087C] or PDC1 [YLR044C] or PDC5 [YLR134W]. PMID 12902239.
- H+ + isobutyraldehyde + NADH => isobutanol + NAD in the cytoplasm. aldehyde dehydrogenase (isobutyl alcohol, NAD) (EC 1.1.1.-, 1.1.1.1, 1.1.1.284), encoded by ADH5 [YBR145W] or SFA1 [YDL168W] or ADH1 [YOL086C]. PMID 12702265.
- H+ + isobutyraldehyde + NADPH => isobutanol + NADP(+) in the cytoplasm. aldehyde dehydrogenase (isobutyl alcohol, NADP) (EC 1.1.1.2), encoded by ADH7 [YCR105W] or ADH6 [YMR318C]. PMID 11742541, 12423374.
- (S)-3-methyl-2-oxopentanoate + H+ => 2-methylbutanal + CO2 in the cytoplasm. 3-methyl-2-oxopentanoate decarboxylase (EC 4.1.1.-, 4.1.1.1, 4.1.1.43, 4.1.1.74), encoded by THI3 [YDL080C] or PDC6 [YGR087C] or PDC1 [YLR044C] or PDC5 [YLR134W]. PMID 12902239.
- 2-methylbutanal + H+ + NADH => 2-methylbutanol + NAD in the cytoplasm. aldehyde dehydrogenase (2-methylbutanol, NAD) (EC 1.1.1.-, 1.1.1.1, 1.1.1.284), encoded by ADH5 [YBR145W] or SFA1 [YDL168W] or ADH1 [YOL086C]. PMID 12702265.
- 2-methylbutanal + H+ + NADPH => 2-methylbutanol + NADP(+) in the cytoplasm. aldehyde dehydrogenase (2-methylbutanol, NADP) (EC 1.1.1.-, 1.1.1.2), encoded by ADH7 [YCR105W] or YPR1 [YDR368W] or ADH6 [YMR318C]. PMID 12210903, 12423374.
- 3-methylbutanal + H+ + NADH => isoamylol + NAD in the cytoplasm. aldehyde dehydrogenase (isoamyl alcohol, NAD) (EC 1.1.1.-, 1.1.1.1, 1.1.1.284), encoded by ADH5 [YBR145W] or SFA1 [YDL168W] or ADH1 [YOL086C]. PMID 12702265. MetaNetX ID curated (PR #220)
- 3-methylbutanal + H+ + NADPH => isoamylol + NADP(+) in the cytoplasm. aldehyde dehydrogenase (isoamyl alcohol, NADP) (EC 1.1.1.2), encoded by ADH7 [YCR105W] or ADH6 [YMR318C]. PMID 11742541, 12423374. MetaNetX ID curated (PR #220)